Pathway: Metabolic pathways - Spongiibacter sp. IMCC21906 (part 8 of 8)
KEGG pathway spoi01100
Organism: Spongiibacter sp. IMCC21906 (Prokaryotes > Bacteria > other Gammaproteobacteria > Spongiibacter)
Projected from a reference pathway through KEGG orthologs, so not all of it need apply to this organism.

[Further reactions]
- 1-Aminocyclopropane-1-carboxylate <=> 2-Oxobutanoate. 1-Aminocyclopropane-1-carboxylate + H2O <=> 2-Oxobutanoate + Ammonia (R00997, EC 3.5.99.7). Catalysed by 1-aminocyclopropane-1-carboxylate deaminase: IMCC21906_01788.
- Phytic acid <=> D-myo-Inositol 1,2,4,5,6-pentakisphosphate. Phytic acid + H2O <=> D-myo-Inositol 1,2,4,5,6-pentakisphosphate + Orthophosphate (R03371, EC 3.1.3.8). Catalysed by 3-phytase: IMCC21906_03243.
- Ethanolamine <=> Acetaldehyde. Ethanolamine <=> Acetaldehyde + Ammonia (R00749, EC 4.3.1.7). Catalysed by ethanolamine ammonia-lyase large subunit: IMCC21906_00529; ethanolamine ammonia-lyase small subunit: IMCC21906_00530.
- CDP-diacylglycerol <=> Phosphatidylglycerophosphate. CDP-diacylglycerol + sn-Glycerol 3-phosphate <=> CMP + Phosphatidylglycerophosphate (R01801, EC 2.7.8.5). Catalysed by CDP-diacylglycerol---glycerol-3-phosphate 3-phosphatidyltransferase: IMCC21906_02030.
- Phosphatidylglycerophosphate <=> Phosphatidylglycerol. Phosphatidylglycerophosphate + H2O <=> Phosphatidylglycerol + Orthophosphate (R02029, EC 3.1.3.27). Catalysed by phosphatidylglycerophosphatase A: IMCC21906_00712.
- Cardiolipin <=> Phosphatidylglycerol. 2 Phosphatidylglycerol <=> Cardiolipin + Glycerol (R07390, EC 2.7.8.-). Catalysed by cardiolipin synthase A/B: IMCC21906_02787.
- D-Glucose 6-phosphate <=> D-Glucose. ATP + D-Glucose <=> ADP + D-Glucose 6-phosphate (R00299, EC 2.7.1.2). Catalysed by glucokinase: IMCC21906_03036.
- D-Glucose 6-phosphate <=> D-Fructose 6-phosphate (R00771, EC 5.3.1.9). Catalysed by glucose-6-phosphate isomerase: IMCC21906_00952.
- Glutathione <=> Cys-Gly. Glutathione + H2O <=> Cys-Gly + L-Glutamate (R00494, EC 3.4.19.13). Catalysed by gamma-glutamyltranspeptidase / glutathione hydrolase: IMCC21906_00169.
- Cys-Gly <=> Glycine + L-Cysteine. Cys-Gly + H2O <=> L-Cysteine + Glycine (R00899, EC 3.4.11.1, 3.4.11.2). Catalysed by leucyl aminopeptidase: IMCC21906_02508; aminopeptidase N: IMCC21906_01794.
- Glutathione <=> (5-L-Glutamyl)-L-amino acid. Glutathione + L-Amino acid <=> Cys-Gly + (5-L-Glutamyl)-L-amino acid (R01262, EC 2.3.2.2). Catalysed by gamma-glutamyltranspeptidase / glutathione hydrolase: IMCC21906_00169.
- Glutathione <=> R-S-Glutathione. RX + Glutathione <=> Halide + R-S-Glutathione (R03522, EC 2.5.1.18). Catalysed by glutathione S-transferase: IMCC21906_02593, IMCC21906_02738.
- R-S-Glutathione <=> R-S-Cysteinylglycine. R-S-Glutathione + H2O <=> R-S-Cysteinylglycine + L-Glutamate (R03916, EC 2.3.2.2). Catalysed by gamma-glutamyltranspeptidase / glutathione hydrolase: IMCC21906_00169.
- R-S-Cysteinylglycine <=> S-Substituted L-cysteine. R-S-Cysteinylglycine + H2O <=> S-Substituted L-cysteine + Glycine (R04951, EC 3.4.11.1, 3.4.11.2). Catalysed by leucyl aminopeptidase: IMCC21906_02508; aminopeptidase N: IMCC21906_01794.
- Glutathione disulfide <=> Glutathione. 2 Glutathione + NADP+ <=> Glutathione disulfide + NADPH + H+ (R00115, EC 1.8.1.7). Catalysed by glutathione reductase (NADPH): IMCC21906_02010.
- Glutathione disulfide <=> Glutathione. Hydrogen peroxide + 2 Glutathione <=> Glutathione disulfide + 2 H2O (R00274, EC 1.11.1.9). Catalysed by glutathione peroxidase: IMCC21906_01450, IMCC21906_02412.
- Glutathione disulfide <=> Glutathione. 2 Glutathione + ROOH <=> Glutathione disulfide + H2O + ROH (R12578, EC 1.11.1.27). Catalysed by glutaredoxin/glutathione-dependent peroxiredoxin: IMCC21906_00573.
- L-Fuculose 1-phosphate <=> Glycerone phosphate. L-Fuculose 1-phosphate <=> Glycerone phosphate + (S)-Lactaldehyde (R02262, EC 4.1.2.17). Catalysed by L-fuculose-phosphate aldolase: IMCC21906_01499.
- Nitroalkane <=> Nitrite. Ethylnitronate + Oxygen + Reduced FMN <=> Acetaldehyde + Nitrite + FMN + H2O (R00025, EC 1.13.12.16). Catalysed by nitronate monooxygenase: IMCC21906_00674, IMCC21906_02724.
- Peptide <=> L-Proline. Peptide + H2O <=> L-Proline + Peptide (R00135, EC 3.4.11.5). Catalysed by proline iminopeptidase: IMCC21906_00838.
- 4-Hydroxy-2-oxoglutarate <=> Glyoxylate. 4-Hydroxy-2-oxoglutarate <=> Pyruvate + Glyoxylate (R00470, EC 4.1.3.42). Catalysed by 2-dehydro-3-deoxyphosphogluconate aldolase / (4S)-4-hydroxy-2-oxoglutarate aldolase: IMCC21906_01532.
- Formamide <=> Ammonia. Formamide + H2O <=> Formate + Ammonia (R00524, EC 3.5.1.49). Catalysed by formamidase: IMCC21906_00107.
- Nitrile <=> Ammonia. Nitrile + 2 H2O <=> Carboxylate + Ammonia (R00540, EC 3.5.5.1). Catalysed by nitrilase: IMCC21906_01262.
- ITP <=> IMP. ITP + H2O <=> IMP + Diphosphate (R00720, EC 3.6.1.66). Catalysed by XTP/dITP diphosphohydrolase: IMCC21906_00250; nucleoside triphosphate diphosphatase: IMCC21906_01840.
- ITP <=> IDP. ATP + IDP <=> ADP + ITP (R00722, EC 2.7.4.6). Catalysed by nucleoside-diphosphate kinase: IMCC21906_02615.
- Ethanol <=> Acetaldehyde. Ethanol + NADP+ <=> Acetaldehyde + NADPH + H+ (R00746, EC 1.1.1.2). Catalysed by alcohol dehydrogenase (NADP+): IMCC21906_00204.
- Ethanol <=> Acetaldehyde. Ethanol + NAD+ <=> Acetaldehyde + NADH + H+ (R00754, EC 1.1.1.1). Catalysed by S-(hydroxymethyl)glutathione dehydrogenase / alcohol dehydrogenase: IMCC21906_01885.
- ADP-ribose <=> D-Ribose 5-phosphate. ADP-ribose + H2O <=> AMP + D-Ribose 5-phosphate (R01054, EC 3.6.1.13, 3.6.1.-). Catalysed by ADP-ribose diphosphatase: IMCC21906_01284.
- Butanal <=> Butanoyl-CoA. Butanal + CoA + NAD+ <=> Butanoyl-CoA + NADH + H+ (R01172, EC 1.2.1.10, 1.2.1.87). Catalysed by acetaldehyde/propanal dehydrogenase: IMCC21906_00396, IMCC21906_02715.
- 2-Oxosuccinamate <=> Oxaloacetate. 2-Oxosuccinamate + H2O <=> Oxaloacetate + Ammonia (R00348, EC 3.5.1.3). Catalysed by omega-amidase: IMCC21906_02411.
- Cob(I)alamin <=> Cobamide coenzyme. ATP + Cob(I)alamin <=> Triphosphate + Cobamide coenzyme (R01492, EC 2.5.1.17). Catalysed by cob(I)alamin adenosyltransferase: IMCC21906_01240; cob(I)alamin adenosyltransferase: IMCC21906_01252.
- Deoxycytidine <=> dCMP. dCMP + H2O <=> Deoxycytidine + Orthophosphate (R01664, EC 3.1.3.5). Catalysed by 5'-nucleotidase: IMCC21906_01976; 5'-nucleotidase / UDP-sugar diphosphatase: IMCC21906_03195.
- Pyridoxal <=> Pyridoxamine. Pyridoxamine + H2O + Oxygen <=> Pyridoxal + Ammonia + Hydrogen peroxide (R01710, EC 1.4.3.5). Catalysed by pyridoxamine 5'-phosphate oxidase: IMCC21906_00027.
- Pyridoxal <=> Pyridoxine. Pyridoxine + Oxygen <=> Pyridoxal + Hydrogen peroxide (R01711, EC 1.4.3.5). Catalysed by pyridoxamine 5'-phosphate oxidase: IMCC21906_00027.
- (R)-S-Lactoylglutathione <=> (R)-Lactate. (R)-S-Lactoylglutathione + H2O <=> Glutathione + (R)-Lactate (R01736, EC 3.1.2.6). Catalysed by hydroxyacylglutathione hydrolase: IMCC21906_01960, IMCC21906_02109.
- O-Acetyl-L-homoserine <=> L-Homoserine. Acetyl-CoA + L-Homoserine <=> CoA + O-Acetyl-L-homoserine (R01776, EC 2.3.1.31). Catalysed by homoserine O-acetyltransferase/O-succinyltransferase: IMCC21906_00247.
- Imidazole-4-acetaldehyde <=> Imidazole-4-acetate. Imidazole-4-acetaldehyde + NAD+ + H2O <=> Imidazole-4-acetate + NADH + H+ (R04065, EC 1.2.1.3). Catalysed by aldehyde dehydrogenase (NAD+): IMCC21906_02563.
- Arachidonate <=> Phosphatidylcholine. Phosphatidylcholine + H2O <=> 1-Acyl-sn-glycero-3-phosphocholine + Arachidonate (R01317, EC 3.1.1.4). Catalysed by phospholipase A1/A2: IMCC21906_01267; TAG lipase / steryl ester hydrolase / phospholipase A2 / LPA acyltransferase: IMCC21906_01023, IMCC21906_01390, IMCC21906_01799.
- Nicotinamide-beta-riboside <=> Nicotinamide D-ribonucleotide. Nicotinamide D-ribonucleotide + H2O <=> Nicotinamide-beta-riboside + Orthophosphate (R02323, EC 3.1.3.5). Catalysed by 5'-nucleotidase: IMCC21906_01976; 5'-nucleotidase / UDP-sugar diphosphatase: IMCC21906_03195.
- Nicotinamide D-ribonucleotide <=> NAD+. NAD+ + H2O <=> AMP + Nicotinamide D-ribonucleotide (R00103, EC 3.6.1.9). Catalysed by nucleoside triphosphate diphosphatase: IMCC21906_01840.
- Nicotinamide D-ribonucleotide <=> NAD+. ATP + Nicotinamide D-ribonucleotide <=> Diphosphate + NAD+ (R00137, EC 2.7.7.18). Catalysed by nicotinate-nucleotide adenylyltransferase: IMCC21906_03210.
- Deoxyuridine <=> dUMP. dUMP + H2O <=> Deoxyuridine + Orthophosphate (R02102, EC 3.1.3.5). Catalysed by 5'-nucleotidase: IMCC21906_01976; 5'-nucleotidase / UDP-sugar diphosphatase: IMCC21906_03195.
- (R)-S-Lactoylglutathione <=> Methylglyoxal. (R)-S-Lactoylglutathione <=> Glutathione + Methylglyoxal (R02530, EC 4.4.1.5). Catalysed by lactoylglutathione lyase: IMCC21906_02315.
- beta-D-Fructose 6-phosphate <=> alpha-D-Glucose 6-phosphate. alpha-D-Glucose 6-phosphate <=> beta-D-Fructose 6-phosphate (R02740, EC 5.3.1.9). Catalysed by glucose-6-phosphate isomerase: IMCC21906_00952.
- 3-Oxoacyl-[acyl-carrier protein] <=> (3R)-3-Hydroxyacyl-[acyl-carrier protein]. (3R)-3-Hydroxyacyl-[acyl-carrier protein] + NADP+ <=> 3-Oxoacyl-[acyl-carrier protein] + NADPH + H+ (R02767, EC 1.1.1.100). Catalysed by 3-oxoacyl-[acyl-carrier protein] reductase: IMCC21906_00984, IMCC21906_01559, IMCC21906_02157, IMCC21906_02345.
- (3R)-3-Hydroxyacyl-[acyl-carrier protein] <=> trans-2,3-Dehydroacyl-[acyl-carrier protein]. (3R)-3-Hydroxyacyl-[acyl-carrier protein] <=> trans-2,3-Dehydroacyl-[acyl-carrier protein] + H2O (R10208, EC 4.2.1.59). Catalysed by 3-hydroxyacyl-[acyl-carrier protein] dehydratase / trans-2-decenoyl-[acyl-carrier protein] isomerase: IMCC21906_00949; 3-hydroxyacyl-[acyl-carrier-protein] dehydratase: IMCC21906_02632.
- UDP-N-acetylmuramoyl-L-alanine <=> UDP-N-acetylmuramoyl-L-alanyl-D-glutamate. ATP + UDP-N-acetylmuramoyl-L-alanine + D-Glutamate <=> ADP + Orthophosphate + UDP-N-acetylmuramoyl-L-alanyl-D-glutamate (R02783, EC 6.3.2.9). Catalysed by UDP-N-acetylmuramoylalanine--D-glutamate ligase: IMCC21906_01215.
- UDP-N-acetylmuramoyl-L-alanyl-gamma-D-glutamyl-L-lysine <=> UDPMurNAc(oyl-L-Ala-D-gamma-Glu-L-Lys-D-Ala-D-Ala). ATP + UDP-N-acetylmuramoyl-L-alanyl-gamma-D-glutamyl-L-lysine + D-Alanyl-D-alanine <=> ADP + Orthophosphate + UDPMurNAc(oyl-L-Ala-D-gamma-Glu-L-Lys-D-Ala-D-Ala) (R04573, EC 6.3.2.10). Catalysed by UDP-N-acetylmuramoyl-tripeptide--D-alanyl-D-alanine ligase: IMCC21906_01213.
- UDPMurNAc(oyl-L-Ala-D-gamma-Glu-L-Lys-D-Ala-D-Ala) <=> MurAc(oyl-L-Ala-D-gamma-Glu-L-Lys-D-Ala-D-Ala)-diphospho-undecaprenol. UDPMurNAc(oyl-L-Ala-D-gamma-Glu-L-Lys-D-Ala-D-Ala) + di-trans,poly-cis-Undecaprenyl phosphate <=> UMP + MurAc(oyl-L-Ala-D-gamma-Glu-L-Lys-D-Ala-D-Ala)-diphospho-undecaprenol (R05629, EC 2.7.8.13). Catalysed by phospho-N-acetylmuramoyl-pentapeptide-transferase: IMCC21906_01214.
- MurAc(oyl-L-Ala-D-gamma-Glu-L-Lys-D-Ala-D-Ala)-diphospho-undecaprenol <=> Undecaprenyl-diphospho-N-acetylmuramoyl-(N-acetylglucosamine)-L-alanyl-gamma-D-glutamyl-L-lysyl-D-alanyl-D-alanine. MurAc(oyl-L-Ala-D-gamma-Glu-L-Lys-D-Ala-D-Ala)-diphospho-undecaprenol + UDP-N-acetyl-alpha-D-glucosamine <=> Undecaprenyl-diphospho-N-acetylmuramoyl-(N-acetylglucosamine)-L-alanyl-gamma-D-glutamyl-L-lysyl-D-alanyl-D-alanine + UDP (R05662, EC 2.4.1.227). Catalysed by UDP-N-acetylglucosamine--N-acetylmuramyl-(pentapeptide) pyrophosphoryl-undecaprenol N-acetylglucosamine transferase: IMCC21906_01217.
- XTP <=> Xanthosine 5'-phosphate. XTP + H2O <=> Xanthosine 5'-phosphate + Diphosphate (R02720, EC 3.6.1.66). Catalysed by XTP/dITP diphosphohydrolase: IMCC21906_00250.
- Pantetheine <=> Pantetheine 4'-phosphate. ATP + Pantetheine <=> ADP + Pantetheine 4'-phosphate (R02971, EC 2.7.1.33). Catalysed by type III pantothenate kinase: IMCC21906_00895.
- UDP-N-acetylmuramoyl-L-alanine <=> UDP-N-acetylmuramate. ATP + UDP-N-acetylmuramate + L-Alanine <=> ADP + Orthophosphate + UDP-N-acetylmuramoyl-L-alanine (R03193, EC 6.3.2.8). Catalysed by UDP-N-acetylmuramate--alanine ligase: IMCC21906_01218.
- 4-Trimethylammoniobutanal <=> 4-Trimethylammoniobutanoate. 4-Trimethylammoniobutanal + NAD+ + H2O <=> 4-Trimethylammoniobutanoate + NADH + H+ (R03283, EC 1.2.1.3). Catalysed by aldehyde dehydrogenase (NAD+): IMCC21906_02563.
- Carbamate <=> Carbamoyl phosphate. ATP + Carbamate <=> ADP + Carbamoyl phosphate (R01395, EC 6.3.5.5). Catalysed by carbamoyl-phosphate synthase large subunit: IMCC21906_03133; carbamoyl-phosphate synthase small subunit: IMCC21906_03134.
- L-Selenocysteine <=> L-Alanine + Hydrogen selenide. L-Selenocysteine + Reduced acceptor <=> Hydrogen selenide + L-Alanine + Acceptor (R03599, EC 4.4.1.16). Catalysed by cysteine desulfurase / selenocysteine lyase: IMCC21906_02622.
- Linoleate <=> Phosphatidylcholine. Phosphatidylcholine + H2O <=> 1-Acyl-sn-glycero-3-phosphocholine + Linoleate (R07064, EC 3.1.1.4). Catalysed by phospholipase A1/A2: IMCC21906_01267; TAG lipase / steryl ester hydrolase / phospholipase A2 / LPA acyltransferase: IMCC21906_01023, IMCC21906_01390, IMCC21906_01799.
- Glutaminyl-tRNA <=> L-Glutamine. ATP + L-Glutamine + tRNA(Gln) <=> AMP + Diphosphate + Glutaminyl-tRNA (R03652, EC 6.1.1.18). Catalysed by glutaminyl-tRNA synthetase: IMCC21906_02268.
- Phylloquinone <=> Phylloquinol. Phylloquinone + NADH + H+ <=> Phylloquinol + NAD+ (R03816, EC 1.6.5.2). Catalysed by NAD(P)H dehydrogenase (quinone): IMCC21906_01372.
- Glutaminyl-tRNA <=> L-Glutamyl-tRNA(Gln). Glutaminyl-tRNA + L-Glutamate + Orthophosphate + ADP <=> L-Glutamyl-tRNA(Gln) + L-Glutamine + ATP + H2O (R03905, EC 6.3.5.7). Catalysed by aspartyl-tRNA(Asn)/glutamyl-tRNA(Gln) amidotransferase subunit A: IMCC21906_01004, IMCC21906_01166; aspartyl-tRNA(Asn)/glutamyl-tRNA(Gln) amidotransferase subunit B: IMCC21906_01165; aspartyl-tRNA(Asn)/glutamyl-tRNA(Gln) amidotransferase subunit C: IMCC21906_01167.
- 3-Hydroxyisovaleryl-CoA <=> 3-Methylcrotonyl-CoA. 3-Hydroxyisovaleryl-CoA <=> 3-Methylcrotonyl-CoA + H2O (R04137, EC 4.2.1.17). Catalysed by 3-hydroxyacyl-CoA dehydrogenase / enoyl-CoA hydratase / 3-hydroxybutyryl-CoA epimerase: IMCC21906_01386; 3-hydroxyacyl-CoA dehydrogenase / enoyl-CoA hydratase / 3-hydroxybutyryl-CoA epimerase / enoyl-CoA isomerase: IMCC21906_02146.
- (2S,3S)-3-Hydroxy-2-methylbutanoyl-CoA <=> 2-Methylacetoacetyl-CoA. (2S,3S)-3-Hydroxy-2-methylbutanoyl-CoA + NAD+ <=> 2-Methylacetoacetyl-CoA + NADH + H+ (R04203, EC 1.1.1.35). Catalysed by 3-hydroxyacyl-CoA dehydrogenase / enoyl-CoA hydratase / 3-hydroxybutyryl-CoA epimerase: IMCC21906_01386; 3-hydroxyacyl-CoA dehydrogenase / enoyl-CoA hydratase / 3-hydroxybutyryl-CoA epimerase / enoyl-CoA isomerase: IMCC21906_02146.
- (2S,3S)-3-Hydroxy-2-methylbutanoyl-CoA <=> 2-Methylbut-2-enoyl-CoA. (2S,3S)-3-Hydroxy-2-methylbutanoyl-CoA <=> 2-Methylbut-2-enoyl-CoA + H2O (R04204, EC 4.2.1.17). Catalysed by 3-hydroxyacyl-CoA dehydrogenase / enoyl-CoA hydratase / 3-hydroxybutyryl-CoA epimerase: IMCC21906_01386; 3-hydroxyacyl-CoA dehydrogenase / enoyl-CoA hydratase / 3-hydroxybutyryl-CoA epimerase / enoyl-CoA isomerase: IMCC21906_02146.
- 2-Methylbut-2-enoyl-CoA <=> (S)-2-Methylbutanoyl-CoA. (S)-2-Methylbutanoyl-CoA + Acceptor <=> 2-Methylbut-2-enoyl-CoA + Reduced acceptor (R03172, EC 1.3.8.7). Catalysed by acyl-CoA dehydrogenase: IMCC21906_00675, IMCC21906_00989, IMCC21906_01452, IMCC21906_02697.
- 4-Hydroxyphenylethanol <=> 4-Hydroxyphenylacetaldehyde. 4-Hydroxyphenylethanol + NAD+ <=> 4-Hydroxyphenylacetaldehyde + NADH + H+ (R04304, EC 1.1.1.90). Catalysed by aryl-alcohol dehydrogenase: IMCC21906_00390, IMCC21906_00771, IMCC21906_01384.
- Phenylpropanoate <=> cis-3-(Carboxy-ethyl)-3,5-cyclo-hexadiene-1,2-diol. Phenylpropanoate + Oxygen + NADH + H+ <=> cis-3-(Carboxy-ethyl)-3,5-cyclo-hexadiene-1,2-diol + NAD+ (R06782, EC 1.14.12.19). Catalysed by 3-phenylpropionate/trans-cinnamate dioxygenase ferredoxin reductase component: IMCC21906_01684.
- 5-Hydroxyindoleacetaldehyde <=> 5-Hydroxyindoleacetate. 5-Hydroxyindoleacetaldehyde + NAD+ + H2O <=> 5-Hydroxyindoleacetate + H+ + NADH (R04903, EC 1.2.1.3). Catalysed by aldehyde dehydrogenase (NAD+): IMCC21906_02563.
- Selenohomocysteine <=> L-Selenomethionine. Selenohomocysteine + 5-Methyltetrahydropteroyltri-L-glutamate <=> L-Selenomethionine + Tetrahydropteroyltri-L-glutamate (R09365, EC 2.1.1.13). Catalysed by 5-methyltetrahydrofolate--homocysteine methyltransferase: IMCC21906_02125.
- L-Selenomethionine <=> Selenomethionyl-tRNA(Met). ATP + L-Selenomethionine + tRNA(Met) <=> AMP + Diphosphate + Selenomethionyl-tRNA(Met) (R04773, EC 6.1.1.10). Catalysed by methionyl-tRNA synthetase: IMCC21906_01427.
- trans-3-Chloroacrylic acid <=> trans-3-Chloroallyl aldehyde. trans-3-Chloroallyl aldehyde + H2O <=> trans-3-Chloroacrylic acid + 2 H+ (R05237, EC 1.2.1.3). Catalysed by aldehyde dehydrogenase (NAD+): IMCC21906_02563.
- trans-3-Chloroallyl aldehyde <=> trans-3-Chloro-2-propene-1-ol. trans-3-Chloro-2-propene-1-ol + NAD+ <=> trans-3-Chloroallyl aldehyde + NADH + H+ (R05233, EC 1.1.1.1). Catalysed by S-(hydroxymethyl)glutathione dehydrogenase / alcohol dehydrogenase: IMCC21906_01885.
- trans-3-Chloro-2-propene-1-ol <=> trans-1,3-Dichloropropene. trans-1,3-Dichloropropene + H2O <=> trans-3-Chloro-2-propene-1-ol + Hydrochloric acid (R05367, EC 3.8.1.5). Catalysed by haloalkane dehalogenase: IMCC21906_01090.
- cis-3-Chloroacrylic acid <=> cis-3-Chloroallyl aldehyde. cis-3-Chloroallyl aldehyde + H2O <=> cis-3-Chloroacrylic acid + 2 H+ (R05238, EC 1.2.1.3). Catalysed by aldehyde dehydrogenase (NAD+): IMCC21906_02563.
- cis-3-Chloroallyl aldehyde <=> cis-3-Chloro-2-propene-1-ol. cis-3-Chloro-2-propene-1-ol + NAD+ <=> cis-3-Chloroallyl aldehyde + NADH + H+ (R05234, EC 1.1.1.1). Catalysed by S-(hydroxymethyl)glutathione dehydrogenase / alcohol dehydrogenase: IMCC21906_01885.
- cis-3-Chloro-2-propene-1-ol <=> cis-1,3-Dichloropropene. cis-1,3-Dichloropropene + H2O <=> cis-3-Chloro-2-propene-1-ol + Hydrochloric acid (R05368, EC 3.8.1.5). Catalysed by haloalkane dehalogenase: IMCC21906_01090.
- Chloroacetic acid <=> Chloroacetaldehyde. Chloroacetaldehyde + NAD+ + H2O <=> Chloroacetic acid + NADH + H+ (R05286, EC 1.2.1.3). Catalysed by aldehyde dehydrogenase (NAD+): IMCC21906_02563.
- 2-Chloroethanol <=> 1,2-Dichloroethane. 1,2-Dichloroethane + H2O <=> 2-Chloroethanol + Hydrochloric acid (R05284, EC 3.8.1.5). Catalysed by haloalkane dehalogenase: IMCC21906_01090.
- cis-2-Chloro-4-carboxymethylenebut-2-en-1,4-olide <=> 2-Chloromaleylacetate. cis-2-Chloro-4-carboxymethylenebut-2-en-1,4-olide + H2O <=> 2-Chloromaleylacetate (R05511, EC 3.1.1.45). Catalysed by carboxymethylenebutenolidase: IMCC21906_00313.
- Cobalt-precorrin 3 <=> Cobalt-precorrin 4. Cobalt-precorrin 3 + S-Adenosyl-L-methionine <=> Cobalt-precorrin 4 + S-Adenosyl-L-homocysteine (R05809, EC 2.1.1.131). Catalysed by precorrin-3B C17-methyltransferase / cobalt-factor III methyltransferase: IMCC21906_00666.
- 1-(1-Alkenyl)-sn-glycero-3-phosphoethanolamine <=> O-1-Alk-1-enyl-2-acyl-sn-glycero-3-phosphoethanolamine. O-1-Alk-1-enyl-2-acyl-sn-glycero-3-phosphoethanolamine + H2O <=> 1-(1-Alkenyl)-sn-glycero-3-phosphoethanolamine + Carboxylate (R07379, EC 3.1.1.4). Catalysed by phospholipase A1/A2: IMCC21906_01267; TAG lipase / steryl ester hydrolase / phospholipase A2 / LPA acyltransferase: IMCC21906_01023, IMCC21906_01390, IMCC21906_01799.
- 2-Fluorobenzoate <=> 2-Fluorocyclohexadiene-cis,cis-1,2-diol-1-carboxylate. 2-Fluorobenzoate + NADH + H+ + Oxygen <=> 2-Fluorocyclohexadiene-cis,cis-1,2-diol-1-carboxylate + NAD+ (R08100, EC 1.14.12.10). Catalysed by benzoate/toluate 1,2-dioxygenase subunit alpha: IMCC21906_00399; benzoate/toluate 1,2-dioxygenase subunit beta: IMCC21906_00398.
- 3-Fluorobenzoate <=> 5-Fluorocyclohexadiene-cis,cis-1,2-diol-1-carboxylate. 3-Fluorobenzoate + NADH + H+ + Oxygen <=> 5-Fluorocyclohexadiene-cis,cis-1,2-diol-1-carboxylate + NAD+ (R08109, EC 1.14.12.10). Catalysed by benzoate/toluate 1,2-dioxygenase subunit alpha: IMCC21906_00399; benzoate/toluate 1,2-dioxygenase subunit beta: IMCC21906_00398.
- 4-Fluoromuconolactone <=> 2-Maleylacetate. 4-Fluoromuconolactone + H2O <=> 2-Maleylacetate + Hydrofluoric acid (R08121, EC 3.1.1.45). Catalysed by carboxymethylenebutenolidase: IMCC21906_00313.
- 4-Fluorobenzoate <=> 4-Fluorocyclohexadiene-cis,cis-1,2-diol-1-carboxylate. 4-Fluorobenzoate + NADH + H+ + Oxygen <=> 4-Fluorocyclohexadiene-cis,cis-1,2-diol-1-carboxylate + NAD+ (R08110, EC 1.14.12.10). Catalysed by benzoate/toluate 1,2-dioxygenase subunit alpha: IMCC21906_00399; benzoate/toluate 1,2-dioxygenase subunit beta: IMCC21906_00398.
- (S)-2-Aminobutanoate <=> 2-Oxobutanoate. (S)-2-Aminobutanoate + 2-Oxoglutarate <=> 2-Oxobutanoate + L-Glutamate (R10991, EC 2.6.1.42). Catalysed by branched-chain amino acid aminotransferase: IMCC21906_00277.
- (S)-2-Aminobutanoate <=> gamma-L-Glutamyl-L-2-aminobutyrate. ATP + L-Glutamate + (S)-2-Aminobutanoate <=> ADP + Orthophosphate + gamma-L-Glutamyl-L-2-aminobutyrate (R10993, EC 6.3.2.2). Catalysed by glutamate---cysteine ligase: IMCC21906_00563.
- gamma-L-Glutamyl-L-2-aminobutyrate <=> Ophthalmate. ATP + gamma-L-Glutamyl-L-2-aminobutyrate + Glycine <=> ADP + Orthophosphate + Ophthalmate (R10994, EC 6.3.2.3). Catalysed by glutathione synthase: IMCC21906_00237.
- H. pylori KDO2-lipid IVA <=> Stearoyl-KDO2-lipid IVA. Octadecanoyl-[acyl-carrier protein] + H. pylori KDO2-lipid IVA <=> Stearoyl-KDO2-lipid IVA + Acyl-carrier protein (R12193, EC 2.3.1.-). Catalysed by Kdo2-lipid IVA lauroyltransferase/acyltransferase: IMCC21906_00962.
- Acyl-[acyl-carrier protein] <=> Acyl phosphate. Acyl-[acyl-carrier protein] + Orthophosphate <=> Acyl phosphate + Acyl-carrier protein (R12240, EC 2.3.1.274). Catalysed by phosphate acyltransferase: IMCC21906_02159.
- Acyl-[acyl-carrier protein] + Malonyl-[acyl-carrier protein] <=> 3-Oxoacyl-[acyl-carrier protein] + CO2 + Acyl-carrier protein (R02768, EC 2.3.1.179, 2.3.1.41). Catalysed by 3-oxoacyl-[acyl-carrier-protein] synthase I: IMCC21906_00948; 3-oxoacyl-[acyl-carrier-protein] synthase II: IMCC21906_02155.
- 1,3,4,6-Tetrachloro-1,4-cyclohexadiene + H2O <=> 2,4,5-Trichloro-2,5-cyclohexadiene-1-ol + Hydrochloric acid (R05369, EC 3.8.1.5). Catalysed by haloalkane dehalogenase: IMCC21906_01090.
- 2,4,5-Trichloro-2,5-cyclohexadiene-1-ol + H2O <=> 2,5-Dichloro-2,5-cyclohexadiene-1,4-diol + Hydrochloric acid (R05370, EC 3.8.1.5). Catalysed by haloalkane dehalogenase: IMCC21906_01090.

[Other genes on the map]
- IMCC21906_01198: ubiquinol-cytochrome c reductase, iron-sulfur subunit [K00411; EC 7.1.1.8]
- IMCC21906_01199: cytochrome b subunit of the bc complex [K00412]
- IMCC21906_01352: fatty-acid desaturase [K00507; EC 1.14.19.1]
- IMCC21906_02012: SnoaL-like domain [K01822; EC 5.3.3.1]
- IMCC21906_00416: F0F1-type ATP synthase, alpha subunit [K02108]
- IMCC21906_00414: ATP synthase, F0 subunit b [K02109]
- IMCC21906_00415: ATP synthase, F0 subunit c [K02110]
- IMCC21906_00412: proton translocating ATP synthase, F1 alpha subunit [K02111; EC 7.1.2.2, 7.2.2.1]
- IMCC21906_00410: ATP synthase, F1 beta subunit [K02112; EC 7.1.2.2, 7.2.2.1]
- IMCC21906_00413: ATP synthase, F1 delta subunit [K02113]
- IMCC21906_00409: ATP synthase, F1 epsilon subunit [K02114]
- IMCC21906_00411: ATP synthase, F1 gamma subunit [K02115]
- IMCC21906_00479: cytochrome oxidase assembly factor [K02258]
- IMCC21906_00478: cytochrome c oxidase, subunit I [K02274; EC 7.1.1.9]
- IMCC21906_00543: heme/copper-type cytochrome/quinol oxidase, subunit 1 [K02274; EC 7.1.1.9]
- IMCC21906_00477: cytochrome c oxidase, subunit II [K02275; EC 7.1.1.9]
- IMCC21906_00544: heme/copper-type cytochrome/quinol oxidase, subunit 2 [K02275; EC 7.1.1.9]
- IMCC21906_00480: heme/copper-type cytochrome/quinol oxidase, subunit 3 [K02276; EC 7.1.1.9]
- IMCC21906_00541: heme/copper-type cytochrome/quinol oxidase, subunit 3 [K02276; EC 7.1.1.9]
- IMCC21906_00542: heme/copper-type cytochrome/quinol oxidase, subunit 3 [K02276; EC 7.1.1.9]
- IMCC21906_00540: putative small integral membrane protein [K02277; EC 7.1.1.9]
- IMCC21906_01651: cytochrome o ubiquinol oxidase, subunit III [K02299]
- IMCC21906_01650: cytochrome o ubiquinol oxidase subunit IV [K02300]
- IMCC21906_01211: peptidoglycan synthetase FtsI [K03587; EC 3.4.16.4]
- IMCC21906_01074: monofunctional biosynthetic peptidoglycan transglycosylase [K03814; EC 2.4.99.28]
- IMCC21906_02598: NADH dehydrogenase, FAD-containing subunit [K03885; EC 1.6.5.9]
- IMCC21906_01331: penicillin-binding protein 1B [K05365; EC 2.4.99.28, 3.4.16.4]
- IMCC21906_02862: penicillin-binding protein, 1A family [K05366; EC 2.4.99.28, 3.4.16.4]
- IMCC21906_03207: penicillin-binding protein 2 [K05515; EC 3.4.16.4]
- IMCC21906_03203: D-alanyl-D-alanine carboxypeptidase [K07258; EC 3.4.16.4]

[Modules complete in this genome]
- Valine/isoleucine biosynthesis, pyruvate => valine / 2-oxobutanoate => isoleucine (M00019)
- Serine biosynthesis, glycerate-3P => serine (M00020)
- Cysteine biosynthesis, serine => cysteine (M00021)
- Shikimate pathway, phosphoenolpyruvate + erythrose-4P => chorismate (M00022)
- Tryptophan biosynthesis, chorismate => tryptophan (M00023)
- Riboflavin biosynthesis, plants and bacteria, GTP => riboflavin/FMN/FAD (M00125)
- Tetrahydrofolate biosynthesis, GTP => THF (M00126)
- Histidine biosynthesis, PRPP => histidine (M00026)
- Ornithine biosynthesis, glutamate => ornithine (M00028)
- De novo purine biosynthesis, PRPP + glutamine => IMP (M00048)
- Adenine ribonucleotide biosynthesis, IMP => ADP,ATP (M00049)
- Guanine ribonucleotide biosynthesis, IMP => GDP,GTP (M00050)
- Pyrimidine ribonucleotide biosynthesis, UMP => UDP/UTP,CDP/CTP (M00052)
- Ectoine biosynthesis, aspartate => ectoine (M00033)
- Deoxyribonucleotide biosynthesis, ADP/GDP/CDP/UDP => dATP/dGTP/dCTP/dUTP (M00053)
- beta-Oxidation, acyl-CoA synthesis (M00086)
- Glucuronate degradation, glucuronate => pyruvate + glyceraldehyde-3P (M00061)
- CMP-KDO biosynthesis, ribulose-5P => CMP-KDO (M00063)
- Succinate dehydrogenase, prokaryotes (M00149)
- Citrate cycle, first carbon oxidation, oxaloacetate => 2-oxoglutarate (M00010)
- Citrate cycle, second carbon oxidation, 2-oxoglutarate => oxaloacetate (M00011)
- Glyoxylate cycle (M00012)
- Glycolysis, core module involving three-carbon compounds (M00002)
- Gluconeogenesis, oxaloacetate => fructose-6P (M00003)
- PRPP biosynthesis, ribose-5P => PRPP (M00005)
- NAD biosynthesis, aspartate => quinolinate => NAD (M00115)
- Ubiquinone biosynthesis, prokaryotes, chorismate (+ polyprenyl-PP) => ubiquinol (M00117)
- Glutathione biosynthesis, glutamate => glutathione (M00118)
- Pantothenate biosynthesis, valine/L-aspartate => pantothenate (M00119)
- Pentose phosphate pathway, non-oxidative phase, fructose-6P => ribose-5P (M00007)
- Entner-Doudoroff pathway, glucose-6P => glyceraldehyde-3P + pyruvate (M00008)
- Citrate cycle (TCA cycle, Krebs cycle) (M00009)
- Proline biosynthesis, glutamate => proline (M00015)
- Lysine biosynthesis, succinyl-DAP pathway, aspartate => lysine (M00016)
- Threonine biosynthesis, aspartate => homoserine => threonine (M00018)
- Coenzyme A biosynthesis, pantothenate => CoA (M00120)
- Heme biosynthesis, plants and bacteria, glutamate => heme (M00121)
- Cobalamin biosynthesis, cobyrinate a,c-diamide => cobalamin (M00122)
- Biotin biosynthesis, pimeloyl-ACP/CoA => biotin (M00123)
- Pyridoxal phosphate biosynthesis, erythrose-4P => pyridoxal-P (M00124)
- Acylglycerol degradation (M00098)
- Assimilatory sulfate reduction, sulfate => H2S (M00176)
- Cytochrome c oxidase, prokaryotes (M00155)
- UDP-Glc biosynthesis, Glc => UDP-Glc (M00549)
- Glycine cleavage system (M00621)
- Cytochrome o ubiquinol oxidase (M00417)
- Isoleucine biosynthesis, threonine => 2-oxobutanoate => isoleucine (M00570)
- F-type ATPase, prokaryotes and chloroplasts (M00157)
- Leucine biosynthesis, 2-oxoisovalerate => 2-oxoisocaproate (M00432)
- Fatty acid biosynthesis, initiation (M00082)
- Fatty acid biosynthesis, elongation (M00083)
- Pyruvate oxidation, pyruvate => acetyl-CoA (M00307)
- beta-Oxidation (M00087)
- Phosphatidylethanolamine (PE) biosynthesis, PA => PS => PE (M00093)
- Arginine biosynthesis, ornithine => arginine (M00844)
- Siroheme biosynthesis, glutamyl-tRNA => siroheme (M00846)
- Lipoic acid biosynthesis, plants and bacteria, octanoyl-ACP => dihydrolipoyl-E2/H (M00881)
- Molybdenum cofactor biosynthesis, GTP => molybdenum cofactor (M00880)
- UDP-GlcNAc biosynthesis, prokaryotes, Fru-6P => UDP-GlcNAc (M00909)
- Aerobactin biosynthesis, lysine => aerobactin (M00918)
- UDP-MurNAc biosynthesis, Fru-6P => UDP-MurNAc (M00995)
- GDP-L-Fuc biosynthesis, GDP-Man => GDP-L-Fuc (M01016)
- PreQ1 biosynthesis, GTP => 7-Aminomethyl-7-deazaguanine (M00988)
- UDP-MurNAc biosynthesis, anhMurNAc => UDP-MurNAc (M00996)

[Related pathways]
- Glycolysis / Gluconeogenesis; Citrate cycle (TCA cycle); Pentose phosphate pathway; Pentose and glucuronate interconversions; Fructose and mannose metabolism; Galactose metabolism; Ascorbate and aldarate metabolism; Fatty acid biosynthesis; Fatty acid degradation; Ubiquinone and other terpenoid-quinone biosynthesis; Oxidative phosphorylation; Arginine biosynthesis; Purine metabolism; Pyrimidine metabolism; Alanine, aspartate and glutamate metabolism; Glycine, serine and threonine metabolism; Monobactam biosynthesis; Cysteine and methionine metabolism; Valine, leucine and isoleucine degradation; Valine, leucine and isoleucine biosynthesis; Lysine biosynthesis; Lysine degradation; Arginine and proline metabolism; Carbapenem biosynthesis; Histidine metabolism; Tyrosine metabolism; Phenylalanine metabolism; Chlorocyclohexane and chlorobenzene degradation; Benzoate degradation; Fluorobenzoate degradation; Tryptophan metabolism; Phenylalanine, tyrosine and tryptophan biosynthesis; beta-Alanine metabolism; Taurine and hypotaurine metabolism; Selenocompound metabolism; Cyanoamino acid metabolism; D-Amino acid metabolism; Glutathione metabolism; Starch and sucrose metabolism; Amino sugar and nucleotide sugar metabolism; Streptomycin biosynthesis; Polyketide sugar unit biosynthesis; Lipopolysaccharide biosynthesis; O-Antigen nucleotide sugar biosynthesis; Exopolysaccharide biosynthesis; Peptidoglycan biosynthesis; Teichoic acid biosynthesis; Glycerolipid metabolism; Inositol phosphate metabolism; Glycerophospholipid metabolism; Ether lipid metabolism; alpha-Linolenic acid metabolism; Pyruvate metabolism; Dioxin degradation; Xylene degradation; Toluene degradation; Chloroalkane and chloroalkene degradation; Naphthalene degradation; Aminobenzoate degradation; Glyoxylate and dicarboxylate metabolism; Propanoate metabolism; Styrene degradation; Butanoate metabolism; C5-Branched dibasic acid metabolism; One carbon pool by folate; Methane metabolism; Carbon fixation by Calvin cycle; Other carbon fixation pathways; Thiamine metabolism; Riboflavin metabolism; Vitamin B6 metabolism; Nicotinate and nicotinamide metabolism; Pantothenate and CoA biosynthesis; Biotin metabolism; Lipoic acid metabolism; Folate biosynthesis; Atrazine degradation; Porphyrin metabolism; Terpenoid backbone biosynthesis; Limonene degradation; Pinene, camphor and geraniol degradation; Nitrogen metabolism; Sulfur metabolism; Caprolactam degradation; Steroid degradation; Biosynthesis of various other secondary metabolites; Biosynthesis of various plant secondary metabolites; Biosynthesis of unsaturated fatty acids; Biosynthesis of siderophore group nonribosomal peptides
